AGORA2 Escherichia coli O111 H8 str CVM9574: Glycolysis/gluconeogenesis
Organism: Escherichia coli O111 H8 str CVM9574
33 reactions and 41 genes.

1. 6-phospho-beta-glucosidase (6PHBG), EC 3.2.1.86
   Water + Salicin 6-phosphate -> 2-(Hydroxymethyl)phenol + D-Glucose 6-phosphate  (cytosol)
   Genes: BC92_RS01945 or BC92_RS26080 or BC92_RS11080

2. alpha-D-Glucose 6-phosphate ketol-isomerase (G6PI), EC 5.3.1.9
   D-Glucose 6-phosphate <-> beta-D-glucose 6-phosphate  (cytosol)
   Genes: BC92_RS14345

3. beta-D-Glucose 6-phosphate ketol-isomerase (G6PI3), EC 5.3.1.9
   beta-D-glucose 6-phosphate <-> D-Fructose 6-phosphate  (cytosol)
   Genes: BC92_RS14345

4. Phosphofructokinase (PFK), EC 2.7.1.11
   ATP + D-Fructose 6-phosphate -> ADP + D-Fructose 1,6-bisphosphate + proton  (cytosol)
   Genes: 1165943.3.3745_22.peg or 1165943.3.4037_23.peg

5. Fructose-Bisphosphate Aldolase (FBA), EC 4.1.2.13
   D-Fructose 1,6-bisphosphate <-> Dihydroxyacetone phosphate + Glyceraldehyde 3-phosphate  (cytosol)
   Genes: 1165943.3.2717_4.peg or 1165943.3.61_5.peg

6. Triose-Phosphate Isomerase (TPI), EC 5.3.1.1
   Dihydroxyacetone phosphate <-> Glyceraldehyde 3-phosphate  (cytosol)
   Genes: 1165943.3.3742_45.peg

7. Glyceraldehyde-3-Phosphate Dehydrogenase (GAPD), EC 1.2.1.12, 1.2.1.59
   Glyceraldehyde 3-phosphate + Nicotinamide adenine dinucleotide + hydrogenphosphate <-> 3-Phospho-D-glyceroyl phosphate + proton + Nicotinamide adenine dinucleotide - reduced  (cytosol)
   Genes: 1165943.3.3704_11.peg

8. Acylphosphatase (ACYP), EC 3.6.1.7
   3-Phospho-D-glyceroyl phosphate + Water -> 3-Phospho-D-glycerate + proton + hydrogenphosphate  (cytosol)
   Genes: BC92_RS02430

9. Phosphoglycerate Kinase (PGK), EC 2.7.2.3
   3-Phospho-D-glycerate + ATP <-> 3-Phospho-D-glyceroyl phosphate + ADP  (cytosol)
   Genes: 1165943.3.60_30.peg

10. Phosphoglycerate Mutase (PGM), EC 5.4.2.1, 5.4.2.11, 5.4.2.12
   D-Glycerate 2-phosphate <-> 3-Phospho-D-glycerate  (cytosol)
   Genes: 1165943.3.4151_33.peg or 1165943.3.4708_33.peg

11. Fructose-Bisphosphatase (FBP), EC 3.1.3.11
   D-Fructose 1,6-bisphosphate + Water -> D-Fructose 6-phosphate + hydrogenphosphate  (cytosol)
   Genes: 1165943.3.1909_8.peg or 1165943.3.3736_10.peg or 1165943.3.51_10.peg

12. Glucose-6-Phosphate Isomerase (PGI), EC 5.3.1.9
   D-Glucose 6-phosphate <-> D-Fructose 6-phosphate  (cytosol)
   Genes: 1165943.3.2524_27.peg

13. phosphoglucomutase (PGMT2), EC 5.4.2.2
   beta D-Glucose 1-phosphate <-> beta-D-glucose 6-phosphate  (cytosol)
   Genes: BC92_RS01545

14. Phosphoglucomutase (PGMT), EC 5.4.2.2, 5.4.2.5, 5.4.2.8
   D-Glucose 1-phosphate <-> D-Glucose 6-phosphate  (cytosol)
   Genes: BC92_RS07660

15. Salicin 6 phosphate glucohydrolase (6PHBG2), EC 3.2.1.86
   Water + Salicin 6-phosphate -> 2-(Hydroxymethyl)phenol + beta-D-glucose 6-phosphate  (cytosol)
   Genes: BC92_RS25095 or (BC92_RS11080 or BC92_RS26080 or BC92_RS01945)

16. Arbutin 6-phosphate glucohydrolase (AB6PGH), EC 3.2.1.86
   Arbutin 6-phosphate + Water -> D-Glucose 6-phosphate + Hydroquinone  (cytosol)
   Genes: BC92_RS01945 or BC92_RS11080 or BC92_RS26080

17. Arbutin 6-phosphate glucohydrolase (AB6PGH2), EC 3.2.1.86
   Arbutin 6-phosphate + Water -> beta-D-glucose 6-phosphate + Hydroquinone  (cytosol)
   Genes: BC92_RS25095 or (BC92_RS01945 or BC92_RS11080 or BC92_RS26080)

18. Acetyl Coenzyme A Synthetase (ACS), EC 6.2.1.1
   Acetate + ATP + Coenzyme A -> Acetyl-CoA + AMP + Diphosphate  (cytosol)
   Genes: BC92_RS21040

19. pyruvate dehydrogenase (dihydrolipoamide) reversible (PDHbr), EC 2.3.1.12
   S-Acetyldihydrolipoamide + Coenzyme A <-> Acetyl-CoA + dihydrolipoamide  (cytosol)
   Genes: BC92_RS23270

20. pyruvate dehydrogenase (dihydrolipoamide dehydrogenase) (PDHc), EC 1.8.1.4
   dihydrolipoamide + Nicotinamide adenine dinucleotide -> proton + lipoamide + Nicotinamide adenine dinucleotide - reduced  (cytosol)
   Genes: BC92_RS23265 or BC92_RS23265 or BC92_RS22435

21. alcohol dehydrogenase (ethanol) (ALCD2x), EC 1.1.1.1, 1.1.1.71
   Ethanol + Nicotinamide adenine dinucleotide <-> Acetaldehyde + proton + Nicotinamide adenine dinucleotide - reduced  (cytosol)
   Genes: BC92_RS14900 or BC92_RS17235 or BC92_RS07405 or BC92_RS15155 or BC92_RS22310

22. 6-phospho-beta-glucosidase (BGLA1), EC 3.2.1.86
   6-Phospho-beta-D-glucosyl-(1,4)-D-glucose + Water -> D-Glucose 6-phosphate + D-glucose  (cytosol)
   Genes: BC92_RS01945 or BC92_RS26080 or BC92_RS11080

23. aldose 1-epimerase (glucose), reversible (GALM1r), EC 5.1.3.3
   beta D-glucose <-> D-glucose  (cytosol)
   Genes: BC92_RS06065

24. Hexokinase (D-Glucose:ATP) (HEX1), EC 2.7.1.1, 2.7.1.2
   ATP + D-glucose -> ADP + D-Glucose 6-phosphate + proton  (cytosol)
   Genes: BC92_RS11670

25. Enolase (ENO), EC 4.2.1.11
   D-Glycerate 2-phosphate <-> Water + Phosphoenolpyruvate  (cytosol)
   Genes: 1165943.3.224_3.peg

26. Pyruvate Kinase (PYK), EC 2.7.1.40
   ADP + proton + Phosphoenolpyruvate -> ATP + Pyruvate  (cytosol)
   Genes: 1165943.3.3013_36.peg or 1165943.3.3944_36.peg

27. L-Lactate Dehydrogenase (LDH_L), EC 1.1.1.27
   L-lactate + Nicotinamide adenine dinucleotide <-> proton + Nicotinamide adenine dinucleotide - reduced + Pyruvate  (cytosol)
   Genes: BC92_RS16295

28. phosphoenolpyruvate synthase (PPS), EC 2.7.9.2
   ATP + Water + Pyruvate -> AMP + 2 proton + Phosphoenolpyruvate + hydrogenphosphate  (cytosol)
   Genes: BC92_RS11845

29. fructose-1-phosphate kinase (FRUK), EC 2.7.1.56
   ATP + D-Fructose 1-phosphate -> ADP + D-Fructose 1,6-bisphosphate + proton  (cytosol)
   Genes: BC92_RS13010 and unknown gene

30. Glucose-1-phosphatase, irreversible (G1PPi)
   D-Glucose 1-phosphate + Water -> D-glucose + hydrogenphosphate  (cytosol)
   Genes: BC92_RS06200

31. glucose-1-phosphate adenylyltransferase (GLGC), EC 2.7.7.27
   ATP + D-Glucose 1-phosphate + proton -> ADP alpha-D-glucoside(2-) + Diphosphate  (cytosol)
   Genes: unknown gene and BC92_RS09505

32. ATPD-glucose 6-phosphotransferase (HEXb), EC 2.7.1.1
   ATP + beta D-glucose -> ADP + beta-D-glucose 6-phosphate + proton  (cytosol)
   Genes: BC92_RS11670

33. Phosphofructokinase (PFK_2), EC 2.7.1.11
   ATP + D-Tagatose 6-phosphate -> ADP + proton + D-Tagatose 1,6-biphosphate  (cytosol)
   Genes: (unknown gene and BC92_RS13010) or BC92_RS08080